# Amino sugar and nucleotide sugar metabolism - Streptococcus pneumoniae TCH8431/19A (serotype 19A)
KEGG pathway snc00520
Organism: Streptococcus pneumoniae TCH8431/19A (serotype 19A) (Prokaryotes > Bacteria > Bacilli > Streptococcus)
Projected from a reference pathway through KEGG orthologs, so not all of it need apply to this organism.
Only part of this genome's gene assignments is listed here.
Class: Metabolism > Glycan biosynthesis and metabolism

UDP-MurNAc biosynthesis, Fru-6P => UDP-MurNAc (module M00995, complete in this genome)
(1) D-Fructose 6-phosphate => D-Glucosamine 6-phosphate. L-Glutamine + D-Fructose 6-phosphate <=> L-Glutamate + D-Glucosamine 6-phosphate (R00768, EC 2.6.1.16). Catalysed by glutamine---fructose-6-phosphate transaminase (isomerizing): glmS (HMPREF0837_10582).
(2) D-Glucosamine 6-phosphate <=> alpha-D-Glucosamine 1-phosphate. alpha-D-Glucosamine 1-phosphate <=> D-Glucosamine 6-phosphate (R02060, EC 5.4.2.10). Catalysed by phosphoglucosamine mutase: glmM (HMPREF0837_11796).
(3) alpha-D-Glucosamine 1-phosphate => N-Acetyl-alpha-D-glucosamine 1-phosphate. Acetyl-CoA + alpha-D-Glucosamine 1-phosphate <=> CoA + N-Acetyl-alpha-D-glucosamine 1-phosphate (R05332, EC 2.3.1.157). Catalysed by bifunctional UDP-N-acetylglucosamine pyrophosphorylase / glucosamine-1-phosphate N-acetyltransferase: glmU (HMPREF0837_11500).
(4) N-Acetyl-alpha-D-glucosamine 1-phosphate => UDP-N-acetyl-alpha-D-glucosamine. UTP + N-Acetyl-alpha-D-glucosamine 1-phosphate <=> Diphosphate + UDP-N-acetyl-alpha-D-glucosamine (R00416, EC 2.7.7.23). Catalysed by bifunctional UDP-N-acetylglucosamine pyrophosphorylase / glucosamine-1-phosphate N-acetyltransferase: glmU.
(5) UDP-N-acetyl-alpha-D-glucosamine => UDP-N-acetyl-3-(1-carboxyvinyl)-D-glucosamine. Phosphoenolpyruvate + UDP-N-acetyl-alpha-D-glucosamine <=> UDP-N-acetyl-3-(1-carboxyvinyl)-D-glucosamine + Orthophosphate (R00660, EC 2.5.1.7). Catalysed by UDP-N-acetylglucosamine 1-carboxyvinyltransferase: murA (HMPREF0837_11401), murA (HMPREF0837_12234).
(6) UDP-N-acetyl-3-(1-carboxyvinyl)-D-glucosamine => UDP-N-acetylmuramate. UDP-N-acetylmuramate + NAD+ <=> UDP-N-acetyl-3-(1-carboxyvinyl)-D-glucosamine + NADH + H+ (R03191, EC 1.3.1.98). Catalysed by UDP-N-acetylmuramate dehydrogenase: murB (HMPREF0837_11157). Alternatively: UDP-N-acetylmuramate + NADP+ <=> UDP-N-acetyl-3-(1-carboxyvinyl)-D-glucosamine + NADPH + H+ (R03192, EC 1.3.1.98). Catalysed by UDP-N-acetylmuramate dehydrogenase: murB.

UDP-Glc biosynthesis, Glc => UDP-Glc (module M00549, complete in this genome)
(1) alpha-D-Glucose => alpha-D-Glucose 6-phosphate. ATP + alpha-D-Glucose <=> ADP + alpha-D-Glucose 6-phosphate (R01786, EC 2.7.1.2). Catalysed by glucokinase: HMPREF0837_10960.
(2) alpha-D-Glucose 6-phosphate <=> D-Glucose 1-phosphate. D-Glucose 1-phosphate <=> alpha-D-Glucose 6-phosphate (R00959, EC 5.4.2.2). Catalysed by phosphoglucomutase: HMPREF0837_11732.
(3) D-Glucose 1-phosphate <=> UDP-glucose. UTP + D-Glucose 1-phosphate <=> Diphosphate + UDP-glucose (R00289, EC 2.7.7.9). Catalysed by UTP--glucose-1-phosphate uridylyltransferase: galU (HMPREF0837_10089).

UDP-Gal biosynthesis, Gal => UDP-Gal (module M00554, complete in this genome)
(1) alpha-D-Galactose => alpha-D-Galactose 1-phosphate. ATP + alpha-D-Galactose <=> ADP + alpha-D-Galactose 1-phosphate (R01092, EC 2.7.1.6). Catalysed by galactokinase: galK (HMPREF0837_12076).
(2) alpha-D-Galactose 1-phosphate <=> UDP-alpha-D-galactose. UDP-glucose + alpha-D-Galactose 1-phosphate <=> D-Glucose 1-phosphate + UDP-alpha-D-galactose (R00955, EC 2.7.7.12). Catalysed by UDPglucose--hexose-1-phosphate uridylyltransferase: galT (HMPREF0837_12054), galT (HMPREF0837_12075).

Further reactions
* UDP-glucose => UDP-glucuronate. UDP-glucose + H2O + 2 NAD+ <=> UDP-glucuronate + 2 NADH + 2 H+ (R00286, EC 1.1.1.22). Catalysed by UDPglucose 6-dehydrogenase: HMPREF0837_10450.
* D-Fructose 6-phosphate <=> D-Mannose 6-phosphate. D-Mannose 6-phosphate <=> D-Fructose 6-phosphate (R00772, EC 5.3.1.8). Catalysed by mannose-6-phosphate isomerase: manA (HMPREF0837_11020).
* UDP-glucose <=> UDP-alpha-D-galactose (R00291, EC 5.1.3.2). Catalysed by UDP-glucose 4-epimerase: galE (HMPREF0837_11843), galE (HMPREF0837_12053), HMPREF0837_12091.
* D-Glucosamine 6-phosphate => D-Fructose 6-phosphate. D-Glucosamine 6-phosphate + H2O <=> D-Fructose 6-phosphate + Ammonia (R00765, EC 3.5.99.6). Catalysed by glucosamine-6-phosphate deaminase: HMPREF0837_11132.
* UDP-N-acetyl-alpha-D-glucosamine <=> UDP-N-acetyl-D-mannosamine (R00420, EC 5.1.3.14). Catalysed by UDP-N-acetylglucosamine 2-epimerase (non-hydrolysing): HMPREF0837_10656.
* N-Acetyl-D-mannosamine 6-phosphate <=> N-Acetyl-D-glucosamine 6-phosphate. N-Acetyl-D-glucosamine 6-phosphate <=> N-Acetyl-D-mannosamine 6-phosphate (R02087, EC 5.1.3.9). Catalysed by N-acylglucosamine-6-phosphate 2-epimerase: HMPREF0837_11928.
* N-Acetyl-D-glucosamine 6-phosphate => D-Glucosamine 6-phosphate. N-Acetyl-D-glucosamine 6-phosphate + H2O <=> D-Glucosamine 6-phosphate + Acetate (R02059, EC 3.5.1.25). Catalysed by N-acetylglucosamine-6-phosphate deacetylase: nagA (HMPREF0837_10052).
* Chitobiose => N-Acetyl-D-glucosamine. Chitobiose + H2O <=> 2 N-Acetyl-D-glucosamine (R00022, EC 3.2.1.52). Catalysed by hexosaminidase: HMPREF0837_10143, HMPREF0837_10346.
* alpha-D-Glucose 6-phosphate <=> beta-D-Fructose 6-phosphate (R02740, EC 5.3.1.9). Catalysed by glucose-6-phosphate isomerase: pgi (HMPREF0837_10068).
* alpha-D-Glucose 6-phosphate <=> D-Fructose 6-phosphate (R13199, EC 5.3.1.9). Catalysed by glucose-6-phosphate isomerase: pgi.
* D-Glucose 1-phosphate <=> ADP-glucose. ATP + D-Glucose 1-phosphate <=> Diphosphate + ADP-glucose (R00948, EC 2.7.7.27). Catalysed by glucose-1-phosphate adenylyltransferase: glgD (HMPREF0837_11357), glgC (HMPREF0837_11358).
* D-Glucose 1-phosphate => dTDP-glucose. dTTP + D-Glucose 1-phosphate <=> Diphosphate + dTDP-glucose (R02328, EC 2.7.7.24). Catalysed by glucose-1-phosphate thymidylyltransferase: rfbA (HMPREF0837_10657).
* D-Mannose => D-Mannose 6-phosphate. Protein N(pi)-phospho-L-histidine + D-Mannose <=> Protein histidine + D-Mannose 6-phosphate (R02630, EC 2.7.1.191). Catalysed by mannose PTS system EIIA component: HMPREF0837_10167, HMPREF0837_10352; mannose PTS system EIIAB component: HMPREF0837_10599; mannose PTS system EIID component: HMPREF0837_10164.
* D-Fructose => D-Fructose 6-phosphate. ATP + D-Fructose <=> ADP + D-Fructose 6-phosphate (R00760, EC 2.7.1.4). Catalysed by fructokinase: HMPREF0837_11964.
* D-Glucose => alpha-D-Glucose 6-phosphate. Protein N(pi)-phospho-L-histidine + D-Glucose <=> Protein histidine + alpha-D-Glucose 6-phosphate (R02738, EC 2.7.1.199). Catalysed by glucose PTS system EIICB or EIICBA component: HMPREF0837_11927.
* N-Acetyl-D-galactosamine => N-Acetyl-D-galactosamine 6-phosphate. N-Acetyl-D-galactosamine + Protein N(pi)-phospho-L-histidine <=> N-Acetyl-D-galactosamine 6-phosphate + Protein histidine (R08366, EC 2.7.1.-). Catalysed by N-acetylgalactosamine PTS system EIIA component: HMPREF0837_10624.
* D-Galactosamine => D-Galactosamine 6-phosphate. D-Galactosamine + Protein N(pi)-phospho-L-histidine <=> D-Galactosamine 6-phosphate + Protein histidine (R08367, EC 2.7.1.-). Catalysed by N-acetylgalactosamine PTS system EIIA component: HMPREF0837_10624.

Modules complete in this genome
* UDP-Glc biosynthesis, Glc => UDP-Glc (M00549)
* UDP-Gal biosynthesis, Gal => UDP-Gal (M00554)
* UDP-GlcNAc biosynthesis, prokaryotes, Fru-6P => UDP-GlcNAc (M00909)
* UDP-MurNAc biosynthesis, Fru-6P => UDP-MurNAc (M00995)
